One subsystem of AGORA2 Escherichia coli BCE002 MS12, a genome-scale metabolic model of Escherichia coli BCE002 MS12, version 2.01: 5 reactions and 6 genes.

reaction | equation | compartment | EC | gene rule | PMID
6-phospho-3-hexuloisomerase | D-arabino-6-Phospho-hex-3-ulose <-> D-Fructose 6-phosphate | cytosol | 5.3.1.27 | ECBCE002MS12_RS04390 or WP_001149592.1 | -
alpha,beta-Dihydroxyethyl-TPP:formaldehyde glycolaldehydetransferase | alpha,beta-Dihydroxyethyl-ThDP + formaldehyde <-> glycerone + proton + Thiamine diphosphate | cytosol | - | WP_001700432.1 | -
D-Xylulose-5-phosphate:formaldehyde glycolaldehydetransferase | formaldehyde + D-xylulose 5-phosphate(2-) <-> glycerone + Glyceraldehyde 3-phosphate | cytosol | - | WP_001700432.1 | -
formaldehyde dehydrogenase | hydroxymethylglutathione + Nicotinamide adenine dinucleotide <-> S-formylglutathionate(1-) + proton + Nicotinamide adenine dinucleotide - reduced | cytosol | 1.1.1, 1.1.1.284 | ECBCE002MS12_RS20260 or WP_001700381.1 | -
S-(hydroxymethyl)glutathione:NADP+ oxidoreductase | S-(hydroxymethyl)glutathione(1-) + Nicotinamide adenine dinucleotide phosphate <-> S-formylglutathionate(1-) + proton + Nicotinamide adenine dinucleotide phosphate - reduced | cytosol | 1.1.1.284 | WP_000646142.1 or (ECBCE002MS12_RS20260 or WP_001700381.1) | -

Subsystem: Methane metabolism